One subsystem of AGORA2 Salmonella enterica subsp salamae str 3588 07, a genome-scale metabolic model of Salmonella enterica subsp salamae str 3588 07, version 2.01: 5 reactions and 4 genes.

- CMP-N-acetyl-beta-neuraminate(2-) + ganglioside GM1 <-> CMP + GD1b + H+ in the cytosol. GD1b synthase, encoded by WP_000348069.1 or SASAL_RS05630.
- N-Acetyl-D-galactosaminyl-1,4-beta-N-acetylneuraminyl-2,3-alpha-D- galactosyl-1,4-beta-D-glucosylceramide + CMP-N-acetyl-beta-neuraminate(2-) <-> CMP + GD2 + H+ in the cytosol. GD2 synthase, encoded by WP_000348069.1 or SASAL_RS05630.
- CMP-N-acetyl-beta-neuraminate(2-) + GT1a <-> CMP + GQ1 + H+ in the cytosol. GQ1 synthase, encoded by WP_000348069.1 or SASAL_RS05630.
- CMP-N-acetyl-beta-neuraminate(2-) + N-acetylneuraminosyl-D-galactosyl-N-acetyl-D-galactosaminyl-(N-acetylneuraminosyl)-D-galactosyl-D-glucosylceramide dianion <-> CMP + GT1b + H+ in the cytosol. GT1b synthase, encoded by SASAL_RS05630 or WP_000348069.1.
- GT1b + H2O -> N-acetylneuraminate + GD1b in the cytosol. Sialidase, Cytosol (Neu2), encoded by WP_000871540.1 or SASAL_RS11930. MetaNetX MNXR85310.

Genes: WP_000348069.1, SASAL_RS05630, WP_000871540.1, SASAL_RS11930

Subsystem: O-glycan degradation